A KEGG organism pathway
Organism: Brucella abortus BER (Prokaryotes > Bacteria > Alphaproteobacteria > Brucella)
Genes are placed on KEGG's reference pathway by orthology. The organism may not use every step.

Reaction sequence 1:
1. L-Glutamate => 4-Aminobutanoate. L-Glutamate <=> 4-Aminobutanoate + CO2 (R00261, EC 4.1.1.15). Catalysed by glutamate decarboxylase: DK51_2305.
2. 4-Aminobutanoate <=> Succinate semialdehyde. 4-Aminobutanoate + Pyruvate <=> Succinate semialdehyde + L-Alanine (R10178, EC 2.6.1.96). Catalysed by 4-aminobutyrate---pyruvate transaminase: DK51_1262.
3. Succinate semialdehyde => Succinate. Succinate semialdehyde + NAD+ + H2O <=> Succinate + NADH + H+ (R00713, EC 1.2.1.16). Catalysed by succinate-semialdehyde dehydrogenase / glutarate-semialdehyde dehydrogenase: DK51_1948, DK51_2265, DK51_2711. Alternatively: Succinate semialdehyde + NADP+ + H2O <=> Succinate + NADPH + H+ (R00714, EC 1.2.1.16, 1.2.1.79). Catalysed by succinate-semialdehyde dehydrogenase / glutarate-semialdehyde dehydrogenase: DK51_1948, DK51_2265, DK51_2711.

Reaction sequence 2 (genes listed for only part of it):
1. Acetyl-CoA <=> Acetoacetyl-CoA. 2 Acetyl-CoA <=> CoA + Acetoacetyl-CoA (R00238, EC 2.3.1.9). Catalysed by acetyl-CoA C-acetyltransferase: phbA (DK51_1833), DK51_2236, DK51_3015.
2. Acetoacetyl-CoA + Acetyl-CoA => (S)-3-Hydroxy-3-methylglutaryl-CoA. Reaction R01978. No gene is listed for this step.
3. (S)-3-Hydroxy-3-methylglutaryl-CoA => Acetoacetate + Acetyl-CoA. (S)-3-Hydroxy-3-methylglutaryl-CoA <=> Acetyl-CoA + Acetoacetate (R01360, EC 4.1.3.4). Catalysed by hydroxymethylglutaryl-CoA lyase: DK51_1429.
4. Acetoacetate <=> (R)-3-Hydroxybutanoate. (R)-3-Hydroxybutanoate + NAD+ <=> Acetoacetate + NADH + H+ (R01361, EC 1.1.1.30). Catalysed by 3-hydroxybutyrate dehydrogenase: DK51_1827.
5. From the product of step 3: Acetoacetate => Acetone. Reaction R01366. No gene is listed for this step.

Further reactions:
- Acetoacetate => Acetoacetyl-CoA. ATP + Acetoacetate + CoA <=> AMP + Diphosphate + Acetoacetyl-CoA (R01357, EC 6.2.1.16). Catalysed by acetoacetyl-CoA synthetase: DK51_1425.
- Succinate <=> Fumarate. Quinone + Succinate <=> Hydroquinone + Fumarate (R02164, EC 1.3.5.1). Catalysed by succinate dehydrogenase flavoprotein subunit: sdhA (DK51_1713); succinate dehydrogenase iron-sulfur subunit: DK51_1714; succinate dehydrogenase cytochrome b subunit: sdhC (DK51_1711); succinate dehydrogenase membrane anchor subunit: sdhD (DK51_1712).
- Pyruvate => (S)-2-Acetolactate. (S)-2-Acetolactate + CO2 <=> 2 Pyruvate (R00226, EC 2.2.1.6). Catalysed by acetolactate synthase I/II/III large subunit: ilvB (DK51_100), DK51_2871; acetolactate synthase I/III small subunit: ilvN (DK51_101).
- Butanoyl-CoA => Crotonoyl-CoA. Butanoyl-CoA + FAD <=> FADH2 + Crotonoyl-CoA (R01175, EC 1.3.8.1). Catalysed by butyryl-CoA dehydrogenase: DK51_2237.
- Crotonoyl-CoA <=> (S)-3-Hydroxybutanoyl-CoA. (S)-3-Hydroxybutanoyl-CoA <=> Crotonoyl-CoA + H2O (R03026, EC 4.2.1.150, 4.2.1.17). Catalysed by enoyl-CoA hydratase: DK51_1444, DK51_2410, DK51_2723; short-chain-enoyl-CoA hydratase: DK51_1578; 3-hydroxyacyl-CoA dehydrogenase / enoyl-CoA hydratase / 3-hydroxybutyryl-CoA epimerase: DK51_3016.
- (S)-3-Hydroxybutanoyl-CoA <=> Acetoacetyl-CoA. (S)-3-Hydroxybutanoyl-CoA + NAD+ <=> Acetoacetyl-CoA + NADH + H+ (R01975, EC 1.1.1.35). Catalysed by 3-hydroxyacyl-CoA dehydrogenase / enoyl-CoA hydratase / 3-hydroxybutyryl-CoA epimerase: DK51_3016.
- (S)-3-Hydroxybutanoyl-CoA <=> Acetoacetyl-CoA. (S)-3-Hydroxybutanoyl-CoA + NADP+ <=> Acetoacetyl-CoA + NADPH + H+ (R01976, EC 1.1.1.157). Catalysed by 3-hydroxybutyryl-CoA dehydrogenase: DK51_1652, DK51_2409, DK51_2722.
- (S)-3-Hydroxybutanoyl-CoA <=> (R)-3-Hydroxybutanoyl-CoA (R03276, EC 5.1.2.3). Catalysed by 3-hydroxyacyl-CoA dehydrogenase / enoyl-CoA hydratase / 3-hydroxybutyryl-CoA epimerase: DK51_3016.
- Succinyl-CoA <=> Succinate. Succinyl-CoA + Acetate <=> Acetyl-CoA + Succinate (R10343, EC 2.8.3.18). Catalysed by succinyl-CoA:acetate CoA-transferase: DK51_413.

The pathway described above: Butanoate metabolism - Brucella abortus BER
KEGG pathway babs00650
Class: Metabolism > Carbohydrate metabolism

Modules complete in this genome:
- GABA (gamma-Aminobutyrate) shunt (M00027)
